Pathway: 2-Oxocarboxylic acid metabolism - Phocoenobacter skyensis
KEGG pathway psky01210
Organism: Phocoenobacter skyensis (Prokaryotes > Bacteria > other Gammaproteobacteria > Phocoenobacter)
Projected from a reference pathway through KEGG orthologs, so not all of it need apply to this organism.
Class: Pathway map

[Valine/isoleucine biosynthesis, pyruvate => valine / 2-oxobutanoate => isoleucine (module M00019, complete in this genome)]
Step 1: Pyruvate => (S)-2-Acetolactate. (S)-2-Acetolactate + CO2 <=> 2 Pyruvate (R00226, EC 2.2.1.6). Catalysed by acetolactate synthase I/II/III large subunit: A6B44_10210; acetolactate synthase II small subunit: A6B44_10215.
Step 2: (S)-2-Acetolactate <=> 3-Hydroxy-3-methyl-2-oxobutanoic acid (R05071, EC 1.1.1.86). Catalysed by ketol-acid reductoisomerase: A6B44_10200.
Step 3: 3-Hydroxy-3-methyl-2-oxobutanoic acid => (R)-2,3-Dihydroxy-3-methylbutanoate. (R)-2,3-Dihydroxy-3-methylbutanoate + NADP+ <=> 3-Hydroxy-3-methyl-2-oxobutanoic acid + NADPH + H+ (R04440, EC 1.1.1.86). Catalysed by ketol-acid reductoisomerase: A6B44_10200.
Alternative to steps 2-3: (S)-2-Acetolactate => (R)-2,3-Dihydroxy-3-methylbutanoate. (R)-2,3-Dihydroxy-3-methylbutanoate + NADP+ <=> (S)-2-Acetolactate + NADPH + H+ (R04439, EC 1.1.1.86). Catalysed by ketol-acid reductoisomerase: A6B44_10200.
Step 4: (R)-2,3-Dihydroxy-3-methylbutanoate => 3-Methyl-2-oxobutanoic acid. (R)-2,3-Dihydroxy-3-methylbutanoate <=> 3-Methyl-2-oxobutanoic acid + H2O (R04441, EC 4.2.1.9). Catalysed by dihydroxy-acid dehydratase: A6B44_10220.
Step 5: 3-Methyl-2-oxobutanoic acid <=> L-Valine. L-Valine + 2-Oxoglutarate <=> 3-Methyl-2-oxobutanoic acid + L-Glutamate (R01214, EC 2.6.1.42). Catalysed by branched-chain amino acid aminotransferase: A6B44_06785.
Step 6: New starting compound: 2-Oxobutanoate => (S)-2-Aceto-2-hydroxybutanoate. Pyruvate + 2-Oxobutanoate <=> (S)-2-Aceto-2-hydroxybutanoate + CO2 (R08648, EC 2.2.1.6). Catalysed by acetolactate synthase I/II/III large subunit: A6B44_10210; acetolactate synthase II small subunit: A6B44_10215.
Step 7: (S)-2-Aceto-2-hydroxybutanoate <=> (R)-3-Hydroxy-3-methyl-2-oxopentanoate (R05069, EC 1.1.1.86). Catalysed by ketol-acid reductoisomerase: A6B44_10200.
Step 8: (R)-3-Hydroxy-3-methyl-2-oxopentanoate => (R)-2,3-Dihydroxy-3-methylpentanoate. (R)-2,3-Dihydroxy-3-methylpentanoate + NADP+ <=> (R)-3-Hydroxy-3-methyl-2-oxopentanoate + NADPH + H+ (R05068, EC 1.1.1.86). Catalysed by ketol-acid reductoisomerase: A6B44_10200.
Step 9: (R)-2,3-Dihydroxy-3-methylpentanoate => (S)-3-Methyl-2-oxopentanoic acid. (R)-2,3-Dihydroxy-3-methylpentanoate <=> (S)-3-Methyl-2-oxopentanoic acid + H2O (R05070, EC 4.2.1.9). Catalysed by dihydroxy-acid dehydratase: A6B44_10220.
Step 10: (S)-3-Methyl-2-oxopentanoic acid <=> L-Isoleucine. L-Isoleucine + 2-Oxoglutarate <=> (S)-3-Methyl-2-oxopentanoic acid + L-Glutamate (R02199, EC 2.6.1.42). Catalysed by branched-chain amino acid aminotransferase: A6B44_06785.

[Citrate cycle, first carbon oxidation, oxaloacetate => 2-oxoglutarate (module M00010, complete in this genome)]
Step 1: Oxaloacetate + Acetyl-CoA => Citrate. Citrate + CoA <=> Acetyl-CoA + H2O + Oxaloacetate (R00351, EC 2.3.3.1). Catalysed by citrate synthase: A6B44_03910.
Step 2: Citrate => Isocitrate. Citrate <=> cis-Aconitate + H2O (R01325, EC 4.2.1.3). Catalysed by aconitate hydratase 2 / 2-methylisocitrate dehydratase: A6B44_03900. Then: Isocitrate <=> cis-Aconitate + H2O (R01900, EC 4.2.1.3). Catalysed by aconitate hydratase 2 / 2-methylisocitrate dehydratase: A6B44_03900. Alternatively: Citrate <=> Isocitrate (R01324, EC 4.2.1.3). Catalysed by aconitate hydratase 2 / 2-methylisocitrate dehydratase: A6B44_03900.
Step 3: Isocitrate => 2-Oxoglutarate. Isocitrate + NADP+ <=> Oxalosuccinate + NADPH + H+ (R01899, EC 1.1.1.42). Catalysed by isocitrate dehydrogenase: A6B44_03905. Then: Oxalosuccinate <=> 2-Oxoglutarate + CO2 (R00268, EC 1.1.1.42). Catalysed by isocitrate dehydrogenase: A6B44_03905. Alternatively: Isocitrate + NADP+ <=> 2-Oxoglutarate + CO2 + NADPH + H+ (R00267, EC 1.1.1.42). Catalysed by isocitrate dehydrogenase: A6B44_03905.

[Leucine biosynthesis, 2-oxoisovalerate => 2-oxoisocaproate (module M00432, complete in this genome)]
Step 1: 3-Methyl-2-oxobutanoic acid + Acetyl-CoA => alpha-Isopropylmalate. alpha-Isopropylmalate + CoA <=> Acetyl-CoA + 3-Methyl-2-oxobutanoic acid + H2O (R01213, EC 2.3.3.13). Catalysed by 2-isopropylmalate synthase: A6B44_04000.
Step 2: alpha-Isopropylmalate => (2R,3S)-3-Isopropylmalate. alpha-Isopropylmalate <=> 2-Isopropylmaleate + H2O (R03968, EC 4.2.1.33). Catalysed by 3-isopropylmalate/(R)-2-methylmalate dehydratase large subunit: A6B44_03980; 3-isopropylmalate/(R)-2-methylmalate dehydratase small subunit: A6B44_03975. Then: (2R,3S)-3-Isopropylmalate <=> 2-Isopropylmaleate + H2O (R04001, EC 4.2.1.33). Catalysed by 3-isopropylmalate/(R)-2-methylmalate dehydratase large subunit: A6B44_03980; 3-isopropylmalate/(R)-2-methylmalate dehydratase small subunit: A6B44_03975.
Step 3: (2R,3S)-3-Isopropylmalate => 4-Methyl-2-oxopentanoate. (2R,3S)-3-Isopropylmalate + NAD+ <=> (2S)-2-Isopropyl-3-oxosuccinate + NADH + H+ (R04426, EC 1.1.1.85). Catalysed by 3-isopropylmalate dehydrogenase: A6B44_03995. Then: 4-Methyl-2-oxopentanoate + CO2 <=> (2S)-2-Isopropyl-3-oxosuccinate (R01652). Non-enzymatic.

[Isoleucine biosynthesis, pyruvate => 2-oxobutanoate (module M00535, partly present)]
Step 1: Pyruvate => (R)-2-Methylmalate. Reaction R07399. No gene is listed for this step.
Step 2: (R)-2-Methylmalate => 2-Methylmaleate. (R)-2-Methylmalate <=> 2-Methylmaleate + H2O (R03896, EC 4.2.1.35). Catalysed by 3-isopropylmalate/(R)-2-methylmalate dehydratase large subunit: A6B44_03980; 3-isopropylmalate/(R)-2-methylmalate dehydratase small subunit: A6B44_03975.
Step 3: 2-Methylmaleate => D-erythro-3-Methylmalate. 2-Methylmaleate + H2O <=> D-erythro-3-Methylmalate (R03898, EC 4.2.1.35). Catalysed by 3-isopropylmalate/(R)-2-methylmalate dehydratase large subunit: A6B44_03980; 3-isopropylmalate/(R)-2-methylmalate dehydratase small subunit: A6B44_03975.
Step 4: D-erythro-3-Methylmalate => 2-Oxobutanoate. 2-Oxobutanoate + CO2 + NADH + H+ <=> D-erythro-3-Methylmalate + NAD+ (R00994, EC 1.1.1.85). Catalysed by 3-isopropylmalate dehydrogenase: A6B44_03995.

[Further reactions]
N-Acetylornithine => L-Ornithine. N-Acetylornithine + H2O <=> Acetate + L-Ornithine (R00669, EC 3.5.1.16). Catalysed by acetylornithine deacetylase: A6B44_07915.
L-Aspartate => 4-Phospho-L-aspartate. ATP + L-Aspartate <=> ADP + 4-Phospho-L-aspartate (R00480, EC 2.7.2.4). Catalysed by aspartate kinase: A6B44_05925.
4-Phospho-L-aspartate => L-Aspartate 4-semialdehyde. L-Aspartate 4-semialdehyde + Orthophosphate + NADP+ <=> 4-Phospho-L-aspartate + NADPH + H+ (R02291, EC 1.2.1.11). Catalysed by aspartate-semialdehyde dehydrogenase: A6B44_07750.
2-Oxoglutarate <=> L-Glutamate. L-Alanine + 2-Oxoglutarate <=> Pyruvate + L-Glutamate (R00258, EC 2.6.1.2). Catalysed by alanine-synthesizing transaminase: A6B44_03350.
Links 2-Oxoglutarate + L-Phenylalanine and L-Glutamate + Phenylpyruvate. L-Phenylalanine + 2-Oxoglutarate <=> Phenylpyruvate + L-Glutamate (R00694, EC 2.6.1.1). Catalysed by aspartate aminotransferase: A6B44_04400.
Links 2-Oxoglutarate + L-Tyrosine and L-Glutamate + 3-(4-Hydroxyphenyl)pyruvate. L-Tyrosine + 2-Oxoglutarate <=> 3-(4-Hydroxyphenyl)pyruvate + L-Glutamate (R00734, EC 2.6.1.1). Catalysed by aspartate aminotransferase: A6B44_04400.
2-Oxoglutarate => Succinyl-CoA. 2-Oxoglutarate + CoA + NAD+ <=> Succinyl-CoA + CO2 + NADH + H+ (R08549, EC 1.2.1.105). Catalysed by 2-oxoglutarate dehydrogenase E1 component: A6B44_05330; dihydrolipoyl dehydrogenase: A6B44_00920; 2-oxoglutarate dehydrogenase E2 component (dihydrolipoamide succinyltransferase): A6B44_05335.
2-Oxoadipate => Glutaryl-CoA. 2-Oxoadipate + CoA + NAD+ <=> Glutaryl-CoA + CO2 + NADH + H+ (R01933, EC 1.2.1.-). Catalysed by dihydrolipoyl dehydrogenase: A6B44_00920; 2-oxoglutarate dehydrogenase E2 component (dihydrolipoamide succinyltransferase): A6B44_05335.
Pyruvate => Acetyl-CoA. Pyruvate + CoA + NAD+ <=> Acetyl-CoA + CO2 + NADH + H+ (R00209, EC 1.2.1.104). Catalysed by pyruvate dehydrogenase E1 component: A6B44_00910; dihydrolipoyl dehydrogenase: A6B44_00920; pyruvate dehydrogenase E2 component (dihydrolipoyllysine-residue acetyltransferase): A6B44_00915.
3-Methyl-2-oxobutanoic acid => 2-Methylpropanoyl-CoA. 3-Methyl-2-oxobutanoic acid + CoA + NAD+ <=> 2-Methylpropanoyl-CoA + CO2 + NADH + H+ (R01210, EC 1.2.1.25). Catalysed by dihydrolipoyl dehydrogenase: A6B44_00920.
2-Oxobutanoate <=> (S)-2-Aminobutanoate. (S)-2-Aminobutanoate + 2-Oxoglutarate <=> 2-Oxobutanoate + L-Glutamate (R10991, EC 2.6.1.42). Catalysed by branched-chain amino acid aminotransferase: A6B44_06785.
(S)-3-Methyl-2-oxopentanoic acid => (S)-2-Methylbutanoyl-CoA. (S)-3-Methyl-2-oxopentanoic acid + CoA + NAD+ <=> (S)-2-Methylbutanoyl-CoA + CO2 + NADH + H+ (R03171, EC 1.2.1.25). Catalysed by dihydrolipoyl dehydrogenase: A6B44_00920.
Oxaloacetate <=> L-Aspartate. L-Aspartate + 2-Oxoglutarate <=> Oxaloacetate + L-Glutamate (R00355, EC 2.6.1.1). Catalysed by aspartate aminotransferase: A6B44_04400.
alpha-Isopropylmalate => (2R,3S)-3-Isopropylmalate. (2R,3S)-3-Isopropylmalate <=> alpha-Isopropylmalate (R10170, EC 4.2.1.33). Catalysed by 3-isopropylmalate/(R)-2-methylmalate dehydratase large subunit: A6B44_03980; 3-isopropylmalate/(R)-2-methylmalate dehydratase small subunit: A6B44_03975.
(2R,3S)-3-Isopropylmalate => 4-Methyl-2-oxopentanoate. (2R,3S)-3-Isopropylmalate + NAD+ <=> 4-Methyl-2-oxopentanoate + CO2 + NADH + H+ (R10052, EC 1.1.1.85). Catalysed by 3-isopropylmalate dehydrogenase: A6B44_03995.
4-Methyl-2-oxopentanoate <=> L-Leucine. L-Leucine + 2-Oxoglutarate <=> 4-Methyl-2-oxopentanoate + L-Glutamate (R01090, EC 2.6.1.42). Catalysed by branched-chain amino acid aminotransferase: A6B44_06785.
4-Methyl-2-oxopentanoate => 3-Methylbutanoyl-CoA. 4-Methyl-2-oxopentanoate + CoA + NAD+ <=> 3-Methylbutanoyl-CoA + CO2 + NADH + H+ (R01651, EC 1.2.1.25). Catalysed by dihydrolipoyl dehydrogenase: A6B44_00920.
2-(2'-Methylthio)ethylmalic acid <=> 3-(2'-Methylthio)ethylmalic acid (R08620, EC 4.2.1.170). Catalysed by 3-isopropylmalate/(R)-2-methylmalate dehydratase large subunit: A6B44_03980.
Links 2-Oxo-5-methylthiopentanoic acid and Homomethionine. 2-Oxo-5-methylthiopentanoic acid + L-Amino acid <=> Homomethionine + 2-Oxo acid (R08622, EC 2.6.1.-). Catalysed by branched-chain amino acid aminotransferase: A6B44_06785.
2-(3'-Methylthio)propylmalic acid <=> 3-(3'-Methylthio)propylmalic acid (R08624, EC 4.2.1.170). Catalysed by 3-isopropylmalate/(R)-2-methylmalate dehydratase large subunit: A6B44_03980.
Links 2-Oxo-6-methylthiohexanoic acid and Dihomomethionine. 2-Oxo-6-methylthiohexanoic acid + L-Amino acid <=> Dihomomethionine + 2-Oxo acid (R08626, EC 2.6.1.-). Catalysed by branched-chain amino acid aminotransferase: A6B44_06785.
2-(4'-Methylthio)butylmalic acid <=> 3-(4'-Methylthio)butylmalic acid (R08628, EC 4.2.1.170). Catalysed by 3-isopropylmalate/(R)-2-methylmalate dehydratase large subunit: A6B44_03980.
2-(5'-Methylthio)pentylmalic acid <=> 3-(5'-Methylthio)pentylmalic acid (R08634, EC 4.2.1.170). Catalysed by 3-isopropylmalate/(R)-2-methylmalate dehydratase large subunit: A6B44_03980.
2-(6'-Methylthio)hexylmalic acid <=> 3-(6'-Methylthio)hexylmalic acid (R08641, EC 4.2.1.170). Catalysed by 3-isopropylmalate/(R)-2-methylmalate dehydratase large subunit: A6B44_03980.
2-(7'-Methylthio)heptylmalic acid <=> 3-(7'-Methylthio)heptylmalic acid (R08645, EC 4.2.1.170). Catalysed by 3-isopropylmalate/(R)-2-methylmalate dehydratase large subunit: A6B44_03980.

[Modules complete in this genome]
Valine/isoleucine biosynthesis, pyruvate => valine / 2-oxobutanoate => isoleucine (M00019)
Citrate cycle, first carbon oxidation, oxaloacetate => 2-oxoglutarate (M00010)
Citrate cycle, second carbon oxidation, 2-oxoglutarate => oxaloacetate (M00011)
Leucine biosynthesis, 2-oxoisovalerate => 2-oxoisocaproate (M00432)
Pyruvate oxidation, pyruvate => acetyl-CoA (M00307)
